One subsystem of AGORA2 Escherichia coli P0299483 3, a genome-scale metabolic model of Escherichia coli P0299483 3, version 2.01: 11 reactions and 14 genes.

1. Acetoacetyl Coenzyme A:Acetate Coa-Transferase, EC 6.2.1.16
   Acetoacetate + ATP + Coenzyme A → Acetoacetyl-CoA + AMP + Diphosphate  (cytosol)
   Genes: ECP02994833_RS13365 and unknown gene

2. Methylmalonyl-CoA mutase, EC 5.4.99.2
   Succinyl-CoA ⇌ (R)-methylmalonyl-CoA(5-)  (cytosol)
   Genes: ECP02994833_RS07545

3. 2-Oxobutanoate formate lyase, EC 2.3.1.54
   2-Oxobutanoate + Coenzyme A → Formate + Propanoyl-CoA  (cytosol)
   Genes: (ECP02994833_RS02420 or ECP02994833_RS06465 or ECP02994833_RS17820 or ECP02994833_RS17420) or ECP02994833_RS06465

4. 2-Methylcitrate Synthase, EC 2.3.3.5
   Water + Oxaloacetate + Propanoyl-CoA → 2-methylcitrate(3-) + Coenzyme A + proton  (cytosol)
   Genes: ECP02994833_RS20420

5. 2-methylcitrate dehydratase, EC 4.2.1.79
   2-methylcitrate(3-) → (Z)-but-2-ene-1,2,3-tricarboxylate + Water  (cytosol)
   Genes: ECP02994833_RS20415

6. 2-methylisocitrate dehydratase, EC 4.2.1.99
   (Z)-but-2-ene-1,2,3-tricarboxylate + Water → (2S,3R)-3-hydroxybutane-1,2,3-tricarboxylate  (cytosol)

7. methylisocitrate lyase, EC 4.1.3.30
   (2S,3R)-3-hydroxybutane-1,2,3-tricarboxylate ⇌ Pyruvate + Succinate  (cytosol)
   Genes: ECP02994833_RS20425

8. Phosphate acetyltransferase, EC 2.3.1.8
   hydrogenphosphate + Propanoyl-CoA → Coenzyme A + Propanoyl phosphate  (cytosol)
   Genes: ECP02994833_RS10885

9. Propionate kinase, EC 2.7.2.1
   ADP + Propanoyl phosphate ⇌ ATP + Propionate  (cytosol)
   Genes: (ECP02994833_RS06460 or ECP02994833_RS10890) or ECP02994833_RS06460

10. Acetate Coenzyme A Ligase (ADP-Forming), EC 6.2.1.13
   ATP + Coenzyme A + Propionate → ADP + hydrogenphosphate + Propanoyl-CoA  (cytosol)
   Genes: ECP02994833_RS02020 and ECP02994833_RS20410

11. Acetyl Coenzyme A Synthase (Propionate), EC 6.2.1.17
   ATP + Coenzyme A + Propionate → AMP + Propanoyl-CoA + Diphosphate  (cytosol)
   Genes: ECP02994833_RS20410

Genes: ECP02994833_RS13365, ECP02994833_RS02020, ECP02994833_RS20410, ECP02994833_RS20415, ECP02994833_RS20425, ECP02994833_RS20420, ECP02994833_RS07545, ECP02994833_RS02420, ECP02994833_RS06465, ECP02994833_RS17820, ECP02994833_RS17420, ECP02994833_RS06460, ECP02994833_RS10890, ECP02994833_RS10885

Subsystem: Propanoate metabolism